Exchange and demand reactions in Murdochiella massiliensis SIT12
Subsystem of EMBL GEMs Murdochiella massiliensis SIT12, a genome-scale metabolic model of Murdochiella massiliensis SIT12. It holds 103 reactions.

Boundary reactions, extracellular space, both ways: (S)-Propane-1,2-diol; D-Glucose; H2O; H+; 2-Phosphoglycolate; L-Leucine; 3-Oxoadipate; 4-Aminobenzoate; L-Alanine; Chloride; 5-Dehydro-D-gluconate; Acetaldehyde; Phosphate; Riboflavin; Ammonium; Adenine; Agmatine; 2-Oxoglutarate; L-Malate; L-Cysteine; D-Alanine; L-Glutamine; Glycine; L-Serine; L-Arginine; D-Allose; Cys-Gly; Maltose; Maltotriose; D Arabinose; Fe3+; L-Lysine; Ornithine; L-Aspartate; Potassium; L-Proline; Beta-Alanine; Butanesulfonate; Benzoate; Calcium; 1,5-Diaminopentane; Chorismate; Magnesium; Mn2+; Co2+; Zinc; Succinate; CO2; Cu2+; O2; L-Glutamate; Dodecanoate (n-C12:0); 2-Dehydro-3-deoxy-D-gluconate; Fe2+; D-Galactose; Galactitol; D-Gluconate; D-Glucuronate; D-Glyceraldehyde; Glycolate; Guanine; Hydrogen sulfide; L-Histidine; Hypoxanthine; L-Idonate; L-Isoleucine; Indole; L-alanine-L-glutamate; L-Lactate; D-Mannose 1-phosphate; D-Mannose 6-phosphate; Two linked disacharide pentapeptide murein units (uncrosslinked, middle of chain); Two disacharide linked murein units, pentapeptide crosslinked tetrapeptide (A2pm->D-ala) (middle of chain); Three linked disacharide pentapeptide murein units (uncrosslinked, middle of chain); Three disacharide linked murein units (pentapeptide crosslinked tetrapeptide (A2pm->D-ala) tetrapeptide corsslinked tetrapeptide (A2pm->D-ala)) (middle of chain); Two disacharide linked murein units, tetrapeptide corsslinked tetrapeptide (A2pm->D-ala) (middle of chain); Three disacharide linked murein units (tetrapeptide crosslinked tetrapeptide (A2pm->D-ala) & tetrapeptide corsslinked tetrapeptide (A2pm->D-ala)) (middle of chain); Two linked disacharide pentapeptide and tetrapeptide murein units (uncrosslinked, middle of chain); Two linked disacharide tetrapeptide murein units (uncrosslinked, middle of chain); Two linked disacharide tetrapeptide and tripeptide murein units (uncrosslinked, middle of chain); Two linked disacharide pentapeptide and tripeptide murein units (uncrosslinked, middle of chain); L-Methionine; Undecaprenyl diphosphate; NMN; Nicotinamide; Nitrite; Phthiocerol dimycocerosate A (Mtb); (R)-Pantothenate; Putrescine; Pullulan (n=1200 repeat units, alpha-1,4 and alph-1,6 bounds); L-Tyrosine; L-Valine; Ribitol; D-Ribose; Sulfur; L-tartrate; Thiamin; Thymidine; Toluene; Tetradecenoate (n-C14:1); Undecaprenyl phosphate; Uracil.
Boundary reactions, cytosol, leaves the system: 5'-deoxyribose.